Metabolic pathways - Candidatus Methanosuratincola verstraetei (part 1 of 2)
KEGG pathway mvj01100
Organism: Candidatus Methanosuratincola verstraetei (Prokaryotes > Archaea > Thermoproteota > Methanosuratincola)
Derived from the reference map by orthology, which does not show that the pathway is active here.
Only part of this genome's gene assignments is listed here.
Class: Pathway map

Shikimate pathway, phosphoenolpyruvate + erythrose-4P => chorismate (module M00022, complete in this genome)
1) Phosphoenolpyruvate + D-Erythrose 4-phosphate <=> 2-Dehydro-3-deoxy-D-arabino-heptonate 7-phosphate. Phosphoenolpyruvate + D-Erythrose 4-phosphate + H2O <=> 2-Dehydro-3-deoxy-D-arabino-heptonate 7-phosphate + Orthophosphate (R01826, EC 2.5.1.54). Catalysed by 3-deoxy-7-phosphoheptulonate synthase: aroF (ACO0C9_03890).
2) 2-Dehydro-3-deoxy-D-arabino-heptonate 7-phosphate <=> 3-Dehydroquinate. 2-Dehydro-3-deoxy-D-arabino-heptonate 7-phosphate <=> 3-Dehydroquinate + Orthophosphate (R03083, EC 4.2.3.4). Catalysed by 3-dehydroquinate synthase: aroB (ACO0C9_03895).
3) 3-Dehydroquinate <=> 3-Dehydroshikimate. Reaction R03084.
4) 3-Dehydroshikimate <=> Shikimate. Reaction R02413.
5) Shikimate <=> Shikimate 3-phosphate. Reaction R02412.
6) Shikimate 3-phosphate <=> 5-O-(1-Carboxyvinyl)-3-phosphoshikimate. Phosphoenolpyruvate + Shikimate 3-phosphate <=> Orthophosphate + 5-O-(1-Carboxyvinyl)-3-phosphoshikimate (R03460, EC 2.5.1.19). Catalysed by 3-phosphoshikimate 1-carboxyvinyltransferase: aroA (ACO0C9_03915).
7) 5-O-(1-Carboxyvinyl)-3-phosphoshikimate <=> Chorismate. 5-O-(1-Carboxyvinyl)-3-phosphoshikimate <=> Chorismate + Orthophosphate (R01714, EC 4.2.3.5). Catalysed by chorismate synthase: aroC (ACO0C9_03920).

UDP-GlcNAc biosynthesis, prokaryotes, Fru-6P => UDP-GlcNAc (module M00909, complete in this genome)
1) D-Fructose 6-phosphate <=> D-Glucosamine 6-phosphate. L-Glutamine + D-Fructose 6-phosphate <=> L-Glutamate + D-Glucosamine 6-phosphate (R00768, EC 2.6.1.16). Catalysed by glutamine---fructose-6-phosphate transaminase (isomerizing): glmS (ACO0C9_06575).
2) D-Glucosamine 6-phosphate <=> alpha-D-Glucosamine 1-phosphate. Reaction R02060.
3) alpha-D-Glucosamine 1-phosphate <=> N-Acetyl-alpha-D-glucosamine 1-phosphate. Acetyl-CoA + alpha-D-Glucosamine 1-phosphate <=> CoA + N-Acetyl-alpha-D-glucosamine 1-phosphate (R05332, EC 2.3.1.157). Catalysed by UDP-N-acetylglucosamine diphosphorylase / glucose-1-phosphate thymidylyltransferase / UDP-N-acetylgalactosamine diphosphorylase / glucosamine-1-phosphate N-acetyltransferase / galactosamine-1-phosphate N-acetyltransferase: glmU (ACO0C9_02970).
4) N-Acetyl-alpha-D-glucosamine 1-phosphate <=> UDP-N-acetyl-alpha-D-glucosamine. UTP + N-Acetyl-alpha-D-glucosamine 1-phosphate <=> Diphosphate + UDP-N-acetyl-alpha-D-glucosamine (R00416, EC 2.7.7.23). Catalysed by UDP-N-acetylglucosamine diphosphorylase / glucose-1-phosphate thymidylyltransferase / UDP-N-acetylgalactosamine diphosphorylase / glucosamine-1-phosphate N-acetyltransferase / galactosamine-1-phosphate N-acetyltransferase: glmU.

Adenine ribonucleotide biosynthesis, IMP => ADP,ATP (module M00049, complete in this genome)
1) IMP <=> N6-(1,2-Dicarboxyethyl)-AMP. Reaction R01135.
2) N6-(1,2-Dicarboxyethyl)-AMP <=> AMP. N6-(1,2-Dicarboxyethyl)-AMP <=> Fumarate + AMP (R01083, EC 4.3.2.2). Catalysed by adenylosuccinate lyase: purB (ACO0C9_01140).
3) AMP => ADP. Reaction R00127 or R00333.
4) ADP <=> ATP. ATP + NDP <=> ADP + Nucleoside triphosphate (R00331, EC 2.7.4.6). Catalysed by nucleoside-diphosphate kinase: ndk (ACO0C9_03065).

Proline biosynthesis, glutamate => proline (module M00015, complete in this genome)
1) L-Glutamate <=> L-Glutamyl 5-phosphate. ATP + L-Glutamate <=> ADP + L-Glutamyl 5-phosphate (R00239, EC 2.7.2.11). Catalysed by glutamate 5-kinase: proB (ACO0C9_04540).
2) L-Glutamyl 5-phosphate <=> L-Glutamate 5-semialdehyde. Reaction R03313.
3) L-Glutamate 5-semialdehyde <=> (S)-1-Pyrroline-5-carboxylate. L-Glutamate 5-semialdehyde <=> (S)-1-Pyrroline-5-carboxylate + H2O (R03314). Non-enzymatic.
4) (S)-1-Pyrroline-5-carboxylate <=> L-Proline. L-Proline + NADP+ <=> (S)-1-Pyrroline-5-carboxylate + NADPH + H+ (R01251, EC 1.5.1.2). Catalysed by pyrroline-5-carboxylate reductase: proC (ACO0C9_04550).

Valine/isoleucine biosynthesis, pyruvate => valine / 2-oxobutanoate => isoleucine (module M00019, partly present)
1) Pyruvate <=> (S)-2-Acetolactate. (S)-2-Acetolactate + CO2 <=> 2 Pyruvate (R00226, EC 2.2.1.6). Catalysed by acetolactate synthase I/II/III large subunit: ilvB (ACO0C9_07580); acetolactate synthase I/III small subunit: ilvN (ACO0C9_07585).
2) (S)-2-Acetolactate <=> 3-Hydroxy-3-methyl-2-oxobutanoic acid (R05071, EC 1.1.1.86). Catalysed by ketol-acid reductoisomerase: ilvC (ACO0C9_07595).
3) 3-Hydroxy-3-methyl-2-oxobutanoic acid => (R)-2,3-Dihydroxy-3-methylbutanoate. (R)-2,3-Dihydroxy-3-methylbutanoate + NADP+ <=> 3-Hydroxy-3-methyl-2-oxobutanoic acid + NADPH + H+ (R04440, EC 1.1.1.86). Catalysed by ketol-acid reductoisomerase: ilvC.
  Alternative to steps 2-3: (S)-2-Acetolactate => (R)-2,3-Dihydroxy-3-methylbutanoate. (R)-2,3-Dihydroxy-3-methylbutanoate + NADP+ <=> (S)-2-Acetolactate + NADPH + H+ (R04439, EC 1.1.1.86). Catalysed by ketol-acid reductoisomerase: ilvC.
4) (R)-2,3-Dihydroxy-3-methylbutanoate <=> 3-Methyl-2-oxobutanoic acid. (R)-2,3-Dihydroxy-3-methylbutanoate <=> 3-Methyl-2-oxobutanoic acid + H2O (R04441, EC 4.2.1.9). Catalysed by dihydroxy-acid dehydratase: ilvD (ACO0C9_00210).
5) 3-Methyl-2-oxobutanoic acid <=> L-Valine. Reaction R01214.
6) New starting compound: 2-Oxobutanoate <=> (S)-2-Aceto-2-hydroxybutanoate. Pyruvate + 2-Oxobutanoate <=> (S)-2-Aceto-2-hydroxybutanoate + CO2 (R08648, EC 2.2.1.6). Catalysed by acetolactate synthase I/II/III large subunit: ilvB; acetolactate synthase I/III small subunit: ilvN.
7) (S)-2-Aceto-2-hydroxybutanoate <=> (R)-3-Hydroxy-3-methyl-2-oxopentanoate (R05069, EC 1.1.1.86). Catalysed by ketol-acid reductoisomerase: ilvC.
8) (R)-3-Hydroxy-3-methyl-2-oxopentanoate => (R)-2,3-Dihydroxy-3-methylpentanoate. (R)-2,3-Dihydroxy-3-methylpentanoate + NADP+ <=> (R)-3-Hydroxy-3-methyl-2-oxopentanoate + NADPH + H+ (R05068, EC 1.1.1.86). Catalysed by ketol-acid reductoisomerase: ilvC.
9) (R)-2,3-Dihydroxy-3-methylpentanoate <=> (S)-3-Methyl-2-oxopentanoic acid. (R)-2,3-Dihydroxy-3-methylpentanoate <=> (S)-3-Methyl-2-oxopentanoic acid + H2O (R05070, EC 4.2.1.9). Catalysed by dihydroxy-acid dehydratase: ilvD.
10) (S)-3-Methyl-2-oxopentanoic acid <=> L-Isoleucine. Reaction R02199.

Histidine biosynthesis, PRPP => histidine (module M00026, partly present)
1) 5-Phospho-alpha-D-ribose 1-diphosphate <=> 1-(5-Phospho-D-ribosyl)-ATP. 1-(5-Phospho-D-ribosyl)-ATP + Diphosphate <=> ATP + 5-Phospho-alpha-D-ribose 1-diphosphate (R01071, EC 2.4.2.17). Catalysed by ATP phosphoribosyltransferase: hisG (ACO0C9_00515).
2) 1-(5-Phospho-D-ribosyl)-ATP <=> Phosphoribosyl-AMP. 1-(5-Phospho-D-ribosyl)-ATP + H2O <=> Phosphoribosyl-AMP + Diphosphate (R04035, EC 3.6.1.31). Catalysed by phosphoribosyl-AMP cyclohydrolase / phosphoribosyl-ATP pyrophosphohydrolase: hisIE (ACO0C9_00550).
3) Phosphoribosyl-AMP <=> 5-(5-Phospho-D-ribosylaminoformimino)-1-(5-phosphoribosyl)-imidazole-4-carboxamide. Phosphoribosyl-AMP + H2O <=> 5-(5-Phospho-D-ribosylaminoformimino)-1-(5-phosphoribosyl)-imidazole-4-carboxamide (R04037, EC 3.5.4.19). Catalysed by phosphoribosyl-AMP cyclohydrolase / phosphoribosyl-ATP pyrophosphohydrolase: hisIE.
4) 5-(5-Phospho-D-ribosylaminoformimino)-1-(5-phosphoribosyl)-imidazole-4-carboxamide <=> N-(5'-Phospho-D-1'-ribulosylformimino)-5-amino-1-(5''-phospho-D-ribosyl)-4-imidazolecarboxamide (R04640, EC 5.3.1.16). Catalysed by phosphoribosylformimino-5-aminoimidazole carboxamide ribotide isomerase: hisA (ACO0C9_00540).
5) N-(5'-Phospho-D-1'-ribulosylformimino)-5-amino-1-(5''-phospho-D-ribosyl)-4-imidazolecarboxamide <=> D-erythro-1-(Imidazol-4-yl)glycerol 3-phosphate. N-(5'-Phospho-D-1'-ribulosylformimino)-5-amino-1-(5''-phospho-D-ribosyl)-4-imidazolecarboxamide + L-Glutamine <=> D-erythro-1-(Imidazol-4-yl)glycerol 3-phosphate + 1-(5'-Phosphoribosyl)-5-amino-4-imidazolecarboxamide + L-Glutamate (R04558, EC 4.3.2.10). Catalysed by imidazole glycerol-phosphate synthase subunit HisF: hisF (ACO0C9_00545); imidazole glycerol-phosphate synthase subunit HisH: hisH (ACO0C9_00535).
6) D-erythro-1-(Imidazol-4-yl)glycerol 3-phosphate <=> 3-(Imidazol-4-yl)-2-oxopropyl phosphate. Reaction R03457.
7) 3-(Imidazol-4-yl)-2-oxopropyl phosphate <=> L-Histidinol phosphate. L-Histidinol phosphate + 2-Oxoglutarate <=> 3-(Imidazol-4-yl)-2-oxopropyl phosphate + L-Glutamate (R03243, EC 2.6.1.9). Catalysed by histidinol-phosphate aminotransferase: hisC (ACO0C9_00525).
8) L-Histidinol phosphate <=> L-Histidinol. Reaction R03013.
9) L-Histidinol <=> L-Histidinal. L-Histidinol + NAD+ <=> L-Histidinal + NADH + H+ (R03012, EC 1.1.1.23). Catalysed by histidinol dehydrogenase: hisD (ACO0C9_00520).
10) L-Histidinal <=> L-Histidine. L-Histidinal + H2O + NAD+ <=> L-Histidine + NADH + H+ (R01163, EC 1.1.1.23). Catalysed by histidinol dehydrogenase: hisD.

Gluconeogenesis, oxaloacetate => fructose-6P (module M00003, partly present)
1) Oxaloacetate <=> Phosphoenolpyruvate. Reaction R00431 or R00726 or R00341.
2) Phosphoenolpyruvate <=> 2-Phospho-D-glycerate. 2-Phospho-D-glycerate <=> Phosphoenolpyruvate + H2O (R00658, EC 4.2.1.11). Catalysed by enolase 1/2/3: eno (ACO0C9_06045).
3) 2-Phospho-D-glycerate <=> 3-Phospho-D-glycerate (R01518, EC 5.4.2.12). Catalysed by 2,3-bisphosphoglycerate-independent phosphoglycerate mutase: apgM (ACO0C9_00060), apgM (ACO0C9_08090).
4) 3-Phospho-D-glycerate <=> 3-Phospho-D-glyceroyl phosphate. Reaction R01512.
5) 3-Phospho-D-glyceroyl phosphate <=> D-Glyceraldehyde 3-phosphate. D-Glyceraldehyde 3-phosphate + Orthophosphate + NAD+ <=> 3-Phospho-D-glyceroyl phosphate + NADH + H+ (R01061, EC 1.2.1.59). Catalysed by glyceraldehyde-3-phosphate dehydrogenase (NAD(P)+) (phosphorylating): ACO0C9_06810. Alternatively: D-Glyceraldehyde 3-phosphate + Orthophosphate + NADP+ <=> 3-Phospho-D-glyceroyl phosphate + NADPH + H+ (R01063, EC 1.2.1.59). Catalysed by glyceraldehyde-3-phosphate dehydrogenase (NAD(P)+) (phosphorylating): ACO0C9_06810.
6) D-Glyceraldehyde 3-phosphate <=> Glycerone phosphate (R01015, EC 5.3.1.1). Catalysed by triosephosphate isomerase (TIM): tpiA (ACO0C9_07085).
7) Glycerone phosphate + D-Glyceraldehyde 3-phosphate <=> D-Fructose 1,6-bisphosphate. D-Fructose 1,6-bisphosphate <=> Glycerone phosphate + D-Glyceraldehyde 3-phosphate (R01068, EC 4.1.2.13). Catalysed by fructose 1,6-bisphosphate aldolase/phosphatase: fbp (ACO0C9_00225).
8) D-Fructose 1,6-bisphosphate <=> D-Fructose 6-phosphate. D-Fructose 1,6-bisphosphate + H2O <=> D-Fructose 6-phosphate + Orthophosphate (R00762, EC 3.1.3.11). Catalysed by fructose 1,6-bisphosphate aldolase/phosphatase: fbp.

Siroheme biosynthesis, glutamyl-tRNA => siroheme (module M00846, partly present)
1) L-Glutamyl-tRNA(Glu) <=> (S)-4-Amino-5-oxopentanoate. L-Glutamyl-tRNA(Glu) + NADPH + H+ <=> (S)-4-Amino-5-oxopentanoate + tRNA(Glu) + NADP+ (R04109, EC 1.2.1.70). Catalysed by glutamyl-tRNA reductase: hemA (ACO0C9_00930).
2) (S)-4-Amino-5-oxopentanoate <=> 5-Aminolevulinate. 5-Aminolevulinate <=> (S)-4-Amino-5-oxopentanoate (R02272, EC 5.4.3.8). Catalysed by glutamate-1-semialdehyde 2,1-aminomutase: hemL (ACO0C9_00920).
3) 5-Aminolevulinate <=> Porphobilinogen. 2 5-Aminolevulinate <=> Porphobilinogen + 2 H2O (R00036, EC 4.2.1.24). Catalysed by porphobilinogen synthase: hemB (ACO0C9_00925).
4) Porphobilinogen <=> Hydroxymethylbilane. 4 Porphobilinogen + H2O <=> Hydroxymethylbilane + 4 Ammonia (R00084, EC 2.5.1.61). Catalysed by hydroxymethylbilane synthase: hemC (ACO0C9_00915).
5) Hydroxymethylbilane <=> Uroporphyrinogen III. Reaction R03165.
6) Uroporphyrinogen III <=> Precorrin 2. 2 S-Adenosyl-L-methionine + Uroporphyrinogen III <=> 2 S-Adenosyl-L-homocysteine + Precorrin 2 (R03194, EC 2.1.1.107). Catalysed by uroporphyrin-III C-methyltransferase: cobA (ACO0C9_00910).
7) Precorrin 2 <=> Sirohydrochlorin. Reaction R03947.
8) Sirohydrochlorin <=> Siroheme. Reaction R02864.

Deoxyribonucleotide biosynthesis, ADP/GDP/CDP/UDP => dATP/dGTP/dCTP/dUTP (module M00053, partly present)
1) ADP <=> dADP. Reaction R02017.
2) dADP <=> dATP. ATP + dADP <=> ADP + dATP (R01137, EC 2.7.4.6). Catalysed by nucleoside-diphosphate kinase: ndk.
3) New starting compound: GDP <=> dGDP. Reaction R02019.
4) dGDP <=> dGTP. ATP + dGDP <=> ADP + dGTP (R01857, EC 2.7.4.6). Catalysed by nucleoside-diphosphate kinase: ndk.
5) New starting compound: CDP <=> dCDP. Reaction R02024.
6) dCDP <=> dCTP. ATP + dCDP <=> ADP + dCTP (R02326, EC 2.7.4.6). Catalysed by nucleoside-diphosphate kinase: ndk.
7) New starting compound: UDP <=> dUDP. Reaction R02018.
8) dUDP <=> dUTP. ATP + dUDP <=> ADP + dUTP (R02331, EC 2.7.4.6). Catalysed by nucleoside-diphosphate kinase: ndk.

Pyrimidine deoxyribonucleotide biosynthesis, UDP => dTTP (module M00938, partly present)
1) UDP <=> dUDP. Reaction R02018.
2) dUDP <=> dUTP. Reaction R02331 (ndk), as in step 8 of module M00053.
3) dUTP <=> dUMP. Reaction R02100.
4) dUMP <=> dTMP. 5,10-Methylenetetrahydrofolate + dUMP + NADPH + H+ <=> Tetrahydrofolate + dTMP + NADP+ (R06613, EC 2.1.1.148). Catalysed by thymidylate synthase (FAD): thyX (ACO0C9_00160).
5) dTMP <=> dTDP. ATP + dTMP <=> ADP + dTDP (R02094, EC 2.7.4.9). Catalysed by dTMP kinase: tmk (ACO0C9_05130).
6) dTDP <=> dTTP. ATP + dTDP <=> ADP + dTTP (R02093, EC 2.7.4.6). Catalysed by nucleoside-diphosphate kinase: ndk.

Pyrimidine ribonucleotide biosynthesis, UMP => UDP/UTP,CDP/CTP (module M00052, partly present)
1) UMP <=> UDP. ATP + UMP <=> ADP + UDP (R00158, EC 2.7.4.22). Catalysed by uridylate kinase: pyrH (ACO0C9_04560).
2) UDP <=> UTP. ATP + UDP <=> ADP + UTP (R00156, EC 2.7.4.6). Catalysed by nucleoside-diphosphate kinase: ndk.
3) UTP <=> CTP. Reaction R00571 or R00573.
4) CTP <=> CDP. ATP + CDP <=> ADP + CTP (R00570, EC 2.7.4.6). Catalysed by nucleoside-diphosphate kinase: ndk.

Polyamine biosynthesis, arginine => agmatine => putrescine => spermidine (module M00133, partly present)
1) L-Arginine <=> Agmatine. Reaction R00566.
2) Agmatine <=> Putrescine. Agmatine + H2O <=> Putrescine + Urea (R01157, EC 3.5.3.11). Catalysed by agmatinase: speB (ACO0C9_07205).
3) New starting compound: S-Adenosyl-L-methionine <=> S-Adenosylmethioninamine. S-Adenosyl-L-methionine + H+ <=> S-Adenosylmethioninamine + CO2 (R00178, EC 4.1.1.50). Catalysed by S-adenosylmethionine decarboxylase: speD (ACO0C9_02360), speD (ACO0C9_05505).
4) S-Adenosylmethioninamine + Putrescine <=> Spermidine. S-Adenosylmethioninamine + Putrescine <=> 5'-Methylthioadenosine + Spermidine (R01920, EC 2.5.1.16). Catalysed by spermidine synthase: speE (ACO0C9_05500).

Threonine biosynthesis, aspartate => homoserine => threonine (module M00018, partly present)
1) L-Aspartate <=> 4-Phospho-L-aspartate. Reaction R00480.
2) 4-Phospho-L-aspartate <=> L-Aspartate 4-semialdehyde. L-Aspartate 4-semialdehyde + Orthophosphate + NADP+ <=> 4-Phospho-L-aspartate + NADPH + H+ (R02291, EC 1.2.1.11). Catalysed by aspartate-semialdehyde dehydrogenase: asd (ACO0C9_01490).
3) L-Aspartate 4-semialdehyde <=> L-Homoserine. Reaction R01773 or R01775.
4) L-Homoserine <=> O-Phospho-L-homoserine. ATP + L-Homoserine <=> ADP + O-Phospho-L-homoserine (R01771, EC 2.7.1.39). Catalysed by homoserine kinase: ACO0C9_07385.
5) O-Phospho-L-homoserine <=> L-Threonine. O-Phospho-L-homoserine + H2O <=> L-Threonine + Orthophosphate (R01466, EC 4.2.3.1). Catalysed by threonine synthase: thrC (ACO0C9_07380).

Ornithine-ammonia cycle (module M00978, partly present)
1) Ammonia <=> L-Glutamine. Reaction R00253.
2) L-Glutamine <=> Carbamoyl phosphate. 2 ATP + L-Glutamine + HCO3- + H2O <=> 2 ADP + Orthophosphate + L-Glutamate + Carbamoyl phosphate (R00575, EC 6.3.5.5). Catalysed by carbamoyl-phosphate synthase large subunit: carB (ACO0C9_03870); carbamoyl-phosphate synthase small subunit: carA (ACO0C9_03865).
3) Carbamoyl phosphate <=> L-Citrulline. Carbamoyl phosphate + L-Ornithine <=> Orthophosphate + L-Citrulline (R01398, EC 2.1.3.3). Catalysed by ornithine carbamoyltransferase: argF (ACO0C9_02755).
4) L-Citrulline <=> N-(L-Arginino)succinate. Reaction R01954.
5) N-(L-Arginino)succinate <=> L-Arginine. N-(L-Arginino)succinate <=> Fumarate + L-Arginine (R01086, EC 4.3.2.1). Catalysed by argininosuccinate lyase: argH (ACO0C9_05205).
6) L-Arginine <=> CO2 + Ammonia. Reaction R13308.

UDP-GalNAc biosynthesis, Fru-6P => UDP-GalNAc (module M01002, partly present)
1) D-Fructose 6-phosphate <=> D-Glucosamine 6-phosphate. Reaction R00768 (glmS), as in step 1 of module M00909.
2) D-Glucosamine 6-phosphate <=> D-Galactosamine 6-phosphate. Reaction R12220.
3) D-Galactosamine 6-phosphate <=> alpha-D-Galactosamine 1-phosphate. Reaction R12221.
4) alpha-D-Galactosamine 1-phosphate <=> N-Acetyl-alpha-D-galactosamine 1-phosphate. Acetyl-CoA + alpha-D-Galactosamine 1-phosphate <=> CoA + N-Acetyl-alpha-D-galactosamine 1-phosphate (R12242, EC 2.3.1.276). Catalysed by UDP-N-acetylglucosamine diphosphorylase / glucose-1-phosphate thymidylyltransferase / UDP-N-acetylgalactosamine diphosphorylase / glucosamine-1-phosphate N-acetyltransferase / galactosamine-1-phosphate N-acetyltransferase: glmU.
5) N-Acetyl-alpha-D-galactosamine 1-phosphate <=> UDP-N-acetyl-D-galactosamine. UTP + N-Acetyl-alpha-D-galactosamine 1-phosphate <=> Diphosphate + UDP-N-acetyl-D-galactosamine (R10183, EC 2.7.7.83). Catalysed by UDP-N-acetylglucosamine diphosphorylase / glucose-1-phosphate thymidylyltransferase / UDP-N-acetylgalactosamine diphosphorylase / glucosamine-1-phosphate N-acetyltransferase / galactosamine-1-phosphate N-acetyltransferase: glmU.

Serine biosynthesis, glycerate-3P => serine (module M00020, partly present)
1) 3-Phospho-D-glycerate <=> 3-Phosphonooxypyruvate. 3-Phospho-D-glycerate + NAD+ <=> 3-Phosphonooxypyruvate + NADH + H+ (R01513, EC 1.1.1.95). Catalysed by D-3-phosphoglycerate dehydrogenase / 2-oxoglutarate reductase: ACO0C9_02950.
2) 3-Phosphonooxypyruvate <=> O-Phospho-L-serine. Reaction R04173.
3) O-Phospho-L-serine <=> L-Serine. O-Phospho-L-serine + H2O <=> L-Serine + Orthophosphate (R00582, EC 3.1.3.3). Catalysed by phosphoserine phosphatase: serB (ACO0C9_02060).

Pentose phosphate pathway, archaea, fructose-6P => ribose-5P (module M00580, partly present)
1) D-Fructose 6-phosphate <=> D-arabino-Hex-3-ulose 6-phosphate. D-arabino-Hex-3-ulose 6-phosphate <=> D-Fructose 6-phosphate (R05339, EC 5.3.1.27). Catalysed by 6-phospho-3-hexuloisomerase: hxlB (ACO0C9_02850).
2) D-arabino-Hex-3-ulose 6-phosphate <=> D-Ribulose 5-phosphate. Reaction R05338.
3) D-Ribulose 5-phosphate <=> D-Ribose 5-phosphate. D-Ribose 5-phosphate <=> D-Ribulose 5-phosphate (R01056, EC 5.3.1.6). Catalysed by ribose 5-phosphate isomerase A: rpiA (ACO0C9_05655).

Further reactions
  Dolichyl phosphate <=> N-Acetyl-D-glucosaminyldiphosphodolichol. UDP-N-acetyl-alpha-D-glucosamine + Dolichyl phosphate <=> UMP + N-Acetyl-D-glucosaminyldiphosphodolichol (R05969, EC 2.7.8.15). Catalysed by UDP-N-acetylglucosamine--dolichyl-phosphate N-acetylglucosaminephosphotransferase: ACO0C9_04075.
  Acetyl-CoA <=> Pyruvate. 2 Reduced ferredoxin + Acetyl-CoA + CO2 + 2 H+ <=> 2 Oxidized ferredoxin + Pyruvate + CoA (R01196, EC 1.2.7.1, 1.2.7.11). Catalysed by pyruvate ferredoxin oxidoreductase beta subunit: ACO0C9_05940; pyruvate ferredoxin oxidoreductase delta subunit: ACO0C9_05950; 2-oxoglutarate/2-oxoacid ferredoxin oxidoreductase subunit alpha: ACO0C9_01380; 2-oxoisovalerate/pyruvate ferredoxin oxidoreductase gamma subunit: ACO0C9_06950.
  Succinyl-CoA <=> 2-Oxoglutarate. 2 Reduced ferredoxin + Succinyl-CoA + CO2 + 2 H+ <=> 2 Oxidized ferredoxin + 2-Oxoglutarate + CoA (R01197, EC 1.2.7.11, 1.2.7.3). Catalysed by 2-oxoglutarate/2-oxoacid ferredoxin oxidoreductase subunit alpha: ACO0C9_01380.
